Peptide metabolism in Escherichia coli KTE54
Subsystem of AGORA2 Escherichia coli KTE54, a genome-scale metabolic model of Escherichia coli KTE54, version 2.01. It holds 18 reactions and 10 genes.

1. Hydrolysis of L-alanyl-L-aspartate, EC 3.4.11.23
   L-alanyl-L-aspartate + H2O <-> L-alanine + L-aspartate  (cytosol)
   Genes: (A1SG_RS14855 or WP_001018194.1) or A1SG_RS16260 or A1SG_RS04370 or A1SG_RS10915 or A1SG_RS14245 or A1SG_RS11445 or (A1SG_RS03680 or WP_000133560.1) or (A1SG_RS16085 or A1SG_RS11445)

2. Hydrolysis of L-alanyl-L-glutamine, EC 3.4.11.23
   L-alanyl-L-glutamine + H2O <-> L-alanine + L-glutamine  (cytosol)
   Genes: (A1SG_RS14855 or WP_001018194.1) or A1SG_RS16260 or A1SG_RS04370 or A1SG_RS10915 or A1SG_RS14245 or A1SG_RS11445 or (A1SG_RS03680 or WP_000133560.1) or (A1SG_RS16085 or A1SG_RS11445)

3. Hydrolysis of L-alanyl-L-glutamate, EC 3.4.11.23
   L-alanyl-L-glutamate + H2O <-> L-alanine + L-glutamate  (cytosol)
   Genes: (A1SG_RS14855 or WP_001018194.1) or A1SG_RS16260 or A1SG_RS04370 or A1SG_RS10915 or A1SG_RS14245 or A1SG_RS11445 or (WP_000133560.1 or A1SG_RS03680) or (A1SG_RS16085 or A1SG_RS11445)

4. Hydrolysis of L-alanylglycine, EC 3.4.11.23
   L-alanylglycine + H2O <-> L-alanine + Glycine  (cytosol)
   Genes: (A1SG_RS14855 or WP_001018194.1) or A1SG_RS16260 or A1SG_RS04370 or A1SG_RS10915 or A1SG_RS14245 or A1SG_RS11445 or (WP_000133560.1 or A1SG_RS03680) or (A1SG_RS16085 or A1SG_RS11445)

5. Hydrolysis of L-alanyl-L-histidine, EC 3.4.11.23
   L-alanyl-L-histidine + H2O <-> L-alanine + L-histidine  (cytosol)
   Genes: (WP_001018194.1 or A1SG_RS14855) or A1SG_RS16260 or A1SG_RS04370 or A1SG_RS10915 or A1SG_RS14245 or A1SG_RS11445 or (A1SG_RS03680 or WP_000133560.1) or (A1SG_RS16085 or A1SG_RS11445)

6. Hydrolysis of L-alanyl-L-leucine, EC 3.4.11.23
   L-alanyl-L-leucine + H2O <-> L-alanine + L-leucine  (cytosol)
   Genes: (WP_001018194.1 or A1SG_RS14855) or A1SG_RS16260 or A1SG_RS04370 or A1SG_RS10915 or A1SG_RS14245 or A1SG_RS11445 or (A1SG_RS03680 or WP_000133560.1) or (A1SG_RS16085 or A1SG_RS11445)

7. Hydrolysis of L-alanyl-L-threonine, EC 3.4.11.23
   L-alanyl-L-threonine + H2O <-> L-alanine + L-threonine  (cytosol)
   Genes: (A1SG_RS14855 or WP_001018194.1) or A1SG_RS16260 or A1SG_RS04370 or A1SG_RS10915 or A1SG_RS14245 or A1SG_RS11445 or (A1SG_RS03680 or WP_000133560.1) or (A1SG_RS16085 or A1SG_RS11445)

8. Hydrolysis of L-methionyl-L-alanine, EC 3.4.11.23
   H2O + L-methionyl-L-alanine <-> L-alanine + L-methionine  (cytosol)
   Genes: (WP_001018194.1 or A1SG_RS14855) or A1SG_RS16260 or A1SG_RS04370 or A1SG_RS10915 or A1SG_RS14245 or A1SG_RS11445 or (WP_000133560.1 or A1SG_RS03680) or (A1SG_RS16085 or A1SG_RS11445)

9. Hydrolysis of Glycyl-L-methionine, EC 3.4.11.23
   Glycyl-L-methionine + H2O <-> Glycine + L-methionine  (cytosol)
   Genes: (WP_001018194.1 or A1SG_RS14855) or A1SG_RS16260 or A1SG_RS04370 or A1SG_RS10915 or A1SG_RS14245 or A1SG_RS11445 or (A1SG_RS03680 or WP_000133560.1) or (A1SG_RS16085 or A1SG_RS11445)

10. Hydrolysis of Glycyl-L-asparagine, EC 3.4.11.23
   Glycyl-L-asparagine + H2O <-> L-asparagine + Glycine  (cytosol)
   Genes: (WP_001018194.1 or A1SG_RS14855) or A1SG_RS16260 or A1SG_RS04370 or A1SG_RS10915 or A1SG_RS14245 or A1SG_RS11445 or (WP_000133560.1 or A1SG_RS03680) or (A1SG_RS16085 or A1SG_RS11445)

11. Hydrolysis of Glycyl-L-aspartate, EC 3.4.11.23
   Glycyl-L-aspartate + H2O <-> L-aspartate + Glycine  (cytosol)
   Genes: (A1SG_RS14855 or WP_001018194.1) or A1SG_RS16260 or A1SG_RS04370 or A1SG_RS10915 or A1SG_RS14245 or A1SG_RS11445 or (A1SG_RS03680 or WP_000133560.1) or (A1SG_RS16085 or A1SG_RS11445)

12. Hydrolysis of Glycyl-L-glutamine, EC 3.4.11.23
   Glycyl-L-glutamine + H2O <-> L-glutamine + Glycine  (cytosol)
   Genes: (A1SG_RS14855 or WP_001018194.1) or A1SG_RS16260 or A1SG_RS04370 or A1SG_RS10915 or A1SG_RS14245 or A1SG_RS11445 or (WP_000133560.1 or A1SG_RS03680) or (A1SG_RS11445 or A1SG_RS16085)

13. Hydrolysis of Glycyl-L-glutamate, EC 3.4.11.23
   Glycyl-L-glutamate + H2O <-> L-glutamate + Glycine  (cytosol)
   Genes: (WP_001018194.1 or A1SG_RS14855) or A1SG_RS16260 or A1SG_RS04370 or A1SG_RS10915 or A1SG_RS14245 or A1SG_RS11445 or (WP_000133560.1 or A1SG_RS03680) or (A1SG_RS16085 or A1SG_RS11445)

14. Hydrolysis of Glycylleucine, EC 3.4.11.2
   Glycylleucine + H2O <-> Glycine + L-leucine  (cytosol)
   Genes: (WP_001018194.1 or A1SG_RS14855) or A1SG_RS16260 or A1SG_RS04370 or A1SG_RS10915 or A1SG_RS14245 or A1SG_RS11445 or (WP_000133560.1 or A1SG_RS03680) or (A1SG_RS11445 or A1SG_RS16085)

15. Hydrolysis of Glycylphenylalanine, EC 3.4.11.2
   Glycylphenylalanine + H2O <-> Glycine + L-phenylalanine  (cytosol)
   Genes: (WP_001018194.1 or A1SG_RS14855) or A1SG_RS16260 or A1SG_RS04370 or A1SG_RS10915 or A1SG_RS14245 or A1SG_RS11445 or (A1SG_RS03680 or WP_000133560.1) or (A1SG_RS16085 or A1SG_RS11445)

16. Hydrolysis of Prolylglycine, EC 3.4.13.18
   Glycylproline + H2O <-> Glycine + L-proline  (cytosol)
   Genes: (WP_001018194.1 or A1SG_RS14855) or A1SG_RS16260 or A1SG_RS04370 or A1SG_RS10915 or A1SG_RS14245 or A1SG_RS11445 or (A1SG_RS03680 or WP_000133560.1) or (A1SG_RS11445 or A1SG_RS16085)

17. Hydrolysis of Glycyl-L-tyrosine, EC 3.4.11.23
   Glycyl-L-tyrosine + H2O <-> Glycine + L-tyrosine  (cytosol)
   Genes: (A1SG_RS14855 or WP_001018194.1) or A1SG_RS16260 or A1SG_RS04370 or A1SG_RS10915 or A1SG_RS14245 or A1SG_RS11445 or (A1SG_RS03680 or WP_000133560.1) or (A1SG_RS16085 or A1SG_RS11445)

18. Gly-Cys aminopeptidase
   Gly-Cys + H2O -> L-cysteine + Glycine  (cytosol)
   Genes: (WP_001018194.1 or A1SG_RS14855) or A1SG_RS16260 or A1SG_RS04370 or A1SG_RS10915 or A1SG_RS14245 or A1SG_RS11445 or (A1SG_RS03680 or WP_000133560.1) or (A1SG_RS11445 or A1SG_RS16085)

Genes: A1SG_RS14855, WP_001018194.1, A1SG_RS16260, A1SG_RS04370, A1SG_RS10915, A1SG_RS14245, A1SG_RS11445, A1SG_RS03680, WP_000133560.1, A1SG_RS16085